# Selenocompound metabolism - Corynebacterium diphtheriae C7 (beta)
KEGG pathway cds00450
Organism: Corynebacterium diphtheriae C7 (beta) (Prokaryotes > Bacteria > Actinomycetota > Corynebacterium)
Derived from the reference map by orthology, which does not show that the pathway is active here.
Class: Metabolism > Metabolism of other amino acids

Reactions:
- L-Selenocysteine => L-Alanine + Hydrogen selenide. L-Selenocysteine + Reduced acceptor <=> Hydrogen selenide + L-Alanine + Acceptor (R03599, EC 4.4.1.16). Catalysed by cysteine desulfurase / selenocysteine lyase: sufS (CDC7B_1286).
- L-Selenocystathionine => Selenohomocysteine. L-Selenocystathionine + H2O <=> Selenohomocysteine + Ammonia + Pyruvate (R04941, EC 4.4.1.13). Catalysed by cysteine-S-conjugate beta-lyase: aecD (CDC7B_1721).
- Selenohomocysteine => L-Selenomethionine. Selenohomocysteine + 5-Methyltetrahydropteroyltri-L-glutamate <=> L-Selenomethionine + Tetrahydropteroyltri-L-glutamate (R09365, EC 2.1.1.13). Catalysed by 5-methyltetrahydrofolate--homocysteine methyltransferase: metH (CDC7B_1253).
- L-Selenomethionine => Selenomethionyl-tRNA(Met). ATP + L-Selenomethionine + tRNA(Met) <=> AMP + Diphosphate + Selenomethionyl-tRNA(Met) (R04773, EC 6.1.1.10). Catalysed by methionyl-tRNA synthetase: metS (CDC7B_0792).
- Selenite => Hydrogen selenide. Hydrogen selenide + 3 NADP+ + 3 H2O <=> Selenite + 3 NADPH + 5 H+ (R03596, EC 1.8.1.9). Catalysed by thioredoxin reductase (NADPH): trxB (CDC7B_2344).
- Methylselenic acid => Methaneselenol. 2 NADPH + 2 H+ + Methylselenic acid <=> 2 NADP+ + 2 H2O + Methaneselenol (R09372, EC 1.8.1.9). Catalysed by thioredoxin reductase (NADPH): trxB.
